One subsystem of Path2Models BMID000000140813, a genome-scale metabolic model of Thermotoga thermarum DSM 5069: 83 reactions and 88 genes.
The model assigns no subsystems; reactions are grouped by the KEGG pathway of their KEGG reaction, so a group may be only a fragment of its pathway. Arrows are two-way because the pipeline did not curate directions.

1. ATP:pyruvate 2-O-phosphotransferase, EC 2.7.1.40
   pyruvate + ATP ⇌ H(+) + ADP + phosphoenolpyruvate  (intracellular)
   Genes: Theth_1880 or MetaCyc_GHXV_1918_MONOMER

2. GTP:pyruvate 2-O-phosphotransferase, EC 2.7.1.40
   H(+) + pyruvate + GTP ⇌ H(+) + GDP(2-) + phosphoenolpyruvate  (intracellular)
   Genes: Theth_1880

3. 2'-Deoxyguanosine 5'-diphosphate:oxidized-thioredoxin 2'-oxidoreductase, EC 1.17.4.1
   thioredoxin + GDP(2-) ⇌ thioredoxin disulfide + H2O + dGDP  (intracellular)
   Genes: Theth_0172

4. ATP:dGMP phosphotransferase, EC 2.7.4.12, 2.7.4.8
   dGDP + ADP ⇌ ATP + dGMP(2-)  (intracellular)
   Genes: Theth_0056

5. 2'-Deoxyguanosine 5'-monophosphate phosphohydrolase, EC 3.1.3.2, 3.1.3.31, 3.1.3.5, 3.1.3.6, 3.6.1.11
   H2O + dGMP(2-) ⇌ 2'-deoxyguanosine + phosphate  (intracellular)
   Genes: Theth_1049 or Theth_1585

6. Deoxyguanosine:orthophosphate ribosyltransferase, EC 2.4.2.1, 2.4.2.4
   guanine + 2-deoxy-alpha-D-ribose 1-phosphate(2-) ⇌ 2'-deoxyguanosine + phosphate  (intracellular)
   Genes: Theth_0901 or MetaCyc_GHXV_1246_MONOMER

7. ATP:deoxyguanosine 5'-phosphotransferase, EC 2.7.1.113, 2.7.1.74
   H(+) + dGMP(2-) + ADP ⇌ ATP + 2'-deoxyguanosine  (intracellular)
   Genes: Theth_1049 or Theth_1585

8. 2'-Deoxyguanosine 5'-triphosphate diphosphohydrolase, EC 3.5.4.25, 3.6.1.-, 3.6.1.19, 3.6.1.23, 3.6.1.55, 3.6.1.56
   H2O + dGTP(3-) ⇌ H(+) + diphosphate(3-) + dGMP(2-)  (intracellular)
   Genes: Theth_1780

9. 5-phosphoribosylamine:diphosphate phospho-alpha-D-ribosyltransferase (glutamate-amidating), EC 2.4.2.14
   H2O + L-glutamine zwitterion + 5-phosphoribosyl diphosphate ⇌ diphosphate(3-) + 5-phosphonato-D-ribosylaminium(1-) + L-glutamate  (intracellular)
   Genes: Theth_0459 or MetaCyc_GHXV_472_MONOMER

10. Xanthosine-5'-phosphate:L-glutamine amido-ligase (AMP-forming), EC 6.3.4.1, 6.3.5.2
   H2O + 5'-xanthylate(2-) + ATP + L-glutamine zwitterion ⇌ 2 H(+) + diphosphate(3-) + GMP(3-) + AMP + L-glutamate  (intracellular)
   Genes: Theth_1720 or MetaCyc_GHXV_1754_MONOMER

11. 5'-Phosphoribosylformylglycinamide:L-glutamine amido-ligase (ADP-forming), EC 6.3.5.3
   H2O + ATP + L-glutamine zwitterion + N(2)-formyl-N(1)-(5-phospho-D-ribosyl)glycinamide(2-) ⇌ H(+) + 2-(Formamido)-N1-(5-prime-phosphoribosyl)acetamidine + ADP + L-glutamate + phosphate  (intracellular)
   Genes: Theth_0456 or Theth_0457 or Theth_0458 or MetaCyc_GHXV_469_MONOMER or MetaCyc_GHXV_470_MONOMER or MetaCyc_GHXV_471_MONOMER

12. 2-(Formamido)-N1-(5-phosphoribosyl)acetamidine cyclo-ligase (ADP-forming), EC 6.3.3.1
   H(+) + ATP + 2-(Formamido)-N1-(5-prime-phosphoribosyl)acetamidine ⇌ H(+) + 5-amino-1-(5-phosphonato-D-ribosyl)imidazol-3-ium + ADP + phosphate  (intracellular)
   Genes: Theth_0460 or MetaCyc_GHXV_473_MONOMER

13. 5-amino-1-(5-phospho-D-ribosyl)imidazole:carbon-dioxide ligase (ADP-forming), EC 6.3.4.18
   2 H(+) + 5-carboxylatoamino-1-(5-O-phosphonato-D-ribosyl)imidazole(3-) + ADP + phosphate ⇌ ATP + 5-amino-1-(5-phosphonato-D-ribosyl)imidazol-3-ium + bicarbonate  (intracellular)
   Genes: Theth_0190 or MetaCyc_GHXV_194_MONOMER

14. 1-(5-phospho-D-ribosyl)-5-amino-4-imidazolecarboxylate carboxy-lyase, EC 4.1.1.21
   2 H(+) + 5-amino-1-(5-phosphonato-D-ribosyl)imidazole-4-carboxylate ⇌ CO(2) + 5-amino-1-(5-phosphonato-D-ribosyl)imidazol-3-ium  (intracellular)
   Genes: MetaCyc_GHXV_194_MONOMER or MetaCyc_GHXV_195_MONOMER or MetaCyc_GHXV_467_MONOMER

15. ATP:carbamate phosphotransferase, EC 2.7.2.2
   2 H(+) + carbamoyl phosphate(2-) + ADP ⇌ CO(2) + NH4(+) + ATP  (intracellular)
   Genes: Theth_1462 or MetaCyc_GHXV_1495_MONOMER

16. Xanthosine-5'-phosphate:ammonia ligase (AMP-forming), EC 6.3.4.1, 6.3.5.2
   2 H(+) + diphosphate(3-) + GMP(3-) + AMP ⇌ NH4(+) + 5'-xanthylate(2-) + ATP  (intracellular)
   Genes: Theth_1720 or MetaCyc_GHXV_1754_MONOMER

17. Adenosine aminohydrolase, EC 3.5.4.4
   H(+) + H2O + adenosine ⇌ NH4(+) + inosine  (intracellular)

18. Inosine 5'-monophosphate phosphohydrolase, EC 3.1.3.1, 3.1.3.31, 3.1.3.5
   inosine + phosphate ⇌ IMP(2-) + H2O  (intracellular)
   Genes: Theth_1049 or Theth_1585

19. IMP:L-aspartate ligase (GDP-forming), EC 6.3.4.4
   H(+) + IMP(2-) + L-aspartate(1-) + GTP ⇌ 2 H(+) + GDP(2-) + N(6)-(1,2-dicarboxylatoethyl)-AMP(4-) + phosphate  (intracellular)
   Genes: Theth_1863 or MetaCyc_GHXV_1900_MONOMER

20. N6-(1,2-dicarboxyethyl)AMP AMP-lyase (fumarate-forming), EC 4.3.2.2
   AMP + fumarate(2-) ⇌ N(6)-(1,2-dicarboxylatoethyl)-AMP(4-)  (intracellular)
   Genes: Theth_1862 or MetaCyc_GHXV_1899_MONOMER

21. ATP:GMP phosphotransferase, EC 2.7.4.8
   H(+) + GMP(3-) + ATP ⇌ GDP(2-) + ADP  (intracellular)
   Genes: Theth_0056 or MetaCyc_GHXV_59_MONOMER

22. polyribonucleotide:phosphate guanylyltransferase, EC 2.7.7.8
   A 3'-phosphopolynucleotide + phosphate ⇌ GDP(2-) + A 3'-phosphopolynucleotide  (intracellular)
   Genes: Theth_1922

23. polyribonucleotide:phosphate adenylyltransferase, EC 2.7.7.8
   A 3'-phosphopolynucleotide + phosphate ⇌ A 3'-phosphopolynucleotide + ADP  (intracellular)
   Genes: Theth_1922

24. ATP:polynucleotide adenylyltransferase, EC 2.7.7.19, 2.7.7.48, 2.7.7.6
   ATP + A 3'-phosphopolynucleotide ⇌ diphosphate(3-) + A 3'-phosphopolynucleotide  (intracellular)
   Genes: Theth_0057 or Theth_0716 or Theth_0861 or Theth_0862

25. GTP:RNA guanylyltransferase (DNA-directed), EC 2.7.7.48, 2.7.7.6
   A 3'-phosphopolynucleotide + GTP ⇌ diphosphate(3-) + A 3'-phosphopolynucleotide  (intracellular)
   Genes: Theth_0057 or Theth_0716 or Theth_0861 or Theth_0862

26. Deoxyadenosine 5'-triphosphate:DNA deoxynucleotidyltransferase (DNA-directed), EC 2.7.7.7
   diphosphate(3-) + DNA ⇌ dATP + DNA  (intracellular)
   Genes: Theth_0204 or Theth_0274 or Theth_0362 or Theth_0585 or Theth_0601 or Theth_0771 or Theth_0867 or Theth_0962

27. 2'-Deoxyadenosine 5'-triphosphate:oxydized-thioredoxin 2'-oxidoreductase, EC 1.17.4.2
   thioredoxin + ATP ⇌ thioredoxin disulfide + H2O + dATP  (intracellular)
   Genes: Theth_0236

28. dATP:pyruvate 2-O-phosphotransferase, EC 2.7.1.40
   pyruvate + dATP ⇌ H(+) + dADP + phosphoenolpyruvate  (intracellular)
   Genes: Theth_1880

29. 2'-Deoxyadenosine 5'-diphosphate:oxidized-thioredoxin 2'-oxidoreductase, EC 1.17.4.1
   thioredoxin + ADP ⇌ thioredoxin disulfide + H2O + dADP  (intracellular)
   Genes: Theth_0172

30. ATP:dAMP phosphotransferase, EC 2.7.4.11, 2.7.4.3
   dADP + ADP ⇌ ATP + dAMP  (intracellular)
   Genes: Theth_0723

31. 2'-Deoxyadenosine 5'-monophosphate phosphohydrolase, EC 3.1.3.5
   H2O + dAMP ⇌ 2'-deoxyadenosine + phosphate  (intracellular)
   Genes: Theth_1049 or Theth_1585

32. Deoxyadenosine:orthophosphate ribosyltransferase, EC 2.4.2.1, 2.4.2.4
   adenine + 2-deoxy-alpha-D-ribose 1-phosphate(2-) ⇌ 2'-deoxyadenosine + phosphate  (intracellular)
   Genes: Theth_0901 or MetaCyc_GHXV_1246_MONOMER

33. ATP:deoxyadenosine 5'-phosphotransferase, EC 2.7.1.74, 2.7.1.76
   H(+) + dAMP + ADP ⇌ ATP + 2'-deoxyadenosine  (intracellular)
   Genes: Theth_1049 or Theth_1585

34. Deoxyadenosine aminohydrolase, EC 3.5.4.17, 3.5.4.4
   H(+) + H2O + 2'-deoxyadenosine ⇌ NH4(+) + 2'-deoxyinosine  (intracellular)

35. Deoxyinosine:orthophosphate ribosyltransferase, EC 2.4.2.1, 2.4.2.4
   hypoxanthine + 2-deoxy-alpha-D-ribose 1-phosphate(2-) ⇌ phosphate + 2'-deoxyinosine  (intracellular)
   Genes: Theth_0901 or MetaCyc_GHXV_1246_MONOMER

36. ATP:dADP phosphotransferase, EC 2.7.4.6
   ATP + dADP ⇌ dATP + ADP  (intracellular)
   Genes: Theth_1880

37. 2'-Deoxyguanosine 5'-triphosphate:oxydized-thioredoxin 2'-oxidoreductase, EC 1.17.4.2
   thioredoxin + GTP ⇌ thioredoxin disulfide + H2O + dGTP(3-)  (intracellular)
   Genes: Theth_0236

38. Deoxyguanosine 5'-triphosphate:DNA deoxynucleotidyltransferase (DNA-directed), EC 2.7.7.7
   diphosphate(3-) + DNA ⇌ dGTP(3-) + DNA  (intracellular)
   Genes: Theth_0204 or Theth_0274 or Theth_0362 or Theth_0585 or Theth_0601 or Theth_0771 or Theth_0867 or Theth_0962

39. dGTP:pyruvate 2-O-phosphotransferase, EC 2.7.1.40
   pyruvate + dGTP(3-) ⇌ H(+) + dGDP + phosphoenolpyruvate  (intracellular)
   Genes: Theth_1880

40. ATP:dGDP phosphotransferase, EC 2.7.4.6
   H(+) + ATP + dGDP ⇌ dGTP(3-) + ADP  (intracellular)
   Genes: Theth_1880

41. AMP:diphosphate phospho-D-ribosyltransferase, EC 2.4.2.7, 2.4.2.8
   adenine + 5-phosphoribosyl diphosphate ⇌ diphosphate(3-) + AMP  (intracellular)
   Genes: Theth_0336 or MetaCyc_GHXV_340_MONOMER

42. IMP:diphosphate phospho-D-ribosyltransferase, EC 2.4.2.8
   hypoxanthine + 5-phosphoribosyl diphosphate ⇌ diphosphate(3-) + IMP(2-)  (intracellular)
   Genes: Theth_0011 or MetaCyc_GHXV_12_MONOMER

43. IMP:NAD+ oxidoreductase, EC 1.1.1.205
   H(+) + NADH(2-) + 5'-xanthylate(2-) ⇌ IMP(2-) + H2O + NAD(+)  (intracellular)
   Genes: Theth_0850 or MetaCyc_GHXV_869_MONOMER

44. Inosine 5'-triphosphate pyrophosphohydrolase, EC 3.6.1.-, 3.6.1.19, 3.6.1.8
   H2O + ITP(3-) ⇌ H(+) + diphosphate(3-) + IMP(2-)  (intracellular)
   Genes: Theth_1780

45. IMP 1,2-hydrolase (decyclizing), EC 2.1.2.3, 3.5.4.10
   IMP(2-) + H2O ⇌ 5-formamido-1-(5-phospho-D-ribosyl)imidazole-4-carboxamide(2-)  (intracellular)
   Genes: Theth_0462 or Theth_0678 or MetaCyc_GHXV_475_MONOMER

46. 10-Formyltetrahydrofolate:5'-phosphoribosyl-5-amino-4-imidazolecarboxamide formyltransferase, EC 2.1.2.3
   10-formyltetrahydrofolate(2-) + 5-amino-1-(5-phospho-D-ribosyl)imidazole-4-carboxamide(2-) ⇌ 5-formamido-1-(5-phospho-D-ribosyl)imidazole-4-carboxamide(2-) + (6S)-5,6,7,8-tetrahydrofolate  (intracellular)
   Genes: Theth_0462 or Theth_0678 or Theth_0461 or Theth_1574 or MetaCyc_GHXV_694_MONOMER

47. 5-formaminoimidazole-4-carboxamide-1-beta-D-ribofuranosyl 5'-monophosphate synthetase, EC 6.3.4.-
   ATP + 5-amino-1-(5-phospho-D-ribosyl)imidazole-4-carboxamide(2-) + formate ⇌ 5-formamido-1-(5-phospho-D-ribosyl)imidazole-4-carboxamide(2-) + ADP + phosphate  (intracellular)
   Genes: Theth_0462 or Theth_0678

48. 10-Formyltetrahydrofolate:5'-phosphoribosylglycinamide formyltransferase, EC 2.1.2.2
   H(+) + N(2)-formyl-N(1)-(5-phospho-D-ribosyl)glycinamide(2-) + (6S)-5,6,7,8-tetrahydrofolate ⇌ 10-formyltetrahydrofolate(2-) + N(1)-(5-phospho-D-ribosyl)glycinamide(1-)  (intracellular)
   Genes: Theth_0461 or Theth_0462 or Theth_0678 or Theth_1574 or MetaCyc_GHXV_474_MONOMER

49. 5-Phospho-D-ribosylamine:glycine ligase (ADP-forming), EC 6.3.4.13
   H(+) + N(1)-(5-phospho-D-ribosyl)glycinamide(1-) + ADP + phosphate ⇌ glycine + ATP + 5-phosphonato-D-ribosylaminium(1-)  (intracellular)
   Genes: Theth_0463 or MetaCyc_GHXV_476_MONOMER

50. 5-Formiminotetrahydrofolate:glycine N-formiminotransferase, EC 2.1.2.4
   glycine + 5-formimidoyltetrahydrofolate(2-) ⇌ N-formimidoylglycine zwitterion + (6S)-5,6,7,8-tetrahydrofolate  (intracellular)
   Genes: Theth_0981

51. 5'-Inosinate phosphoribohydrolase, EC 3.2.2.12
   hypoxanthine + D-ribose 5-phosphate ⇌ IMP(2-) + H2O  (intracellular)
   Genes: Theth_0011

52. XMP:pyrophosphate phosphoribosyltransferase, EC 2.4.2.22, 2.4.2.8
   9H-xanthine + 5-phosphoribosyl diphosphate ⇌ diphosphate(3-) + 5'-xanthylate(2-)  (intracellular)
   Genes: Theth_0011

53. GMP:diphosphate 5-phospho-alpha-D-ribosyltransferase, EC 2.4.2.22, 2.4.2.7, 2.4.2.8
   guanine + 5-phosphoribosyl diphosphate ⇌ diphosphate(3-) + GMP(3-)  (intracellular)
   Genes: Theth_0011 or Theth_0336 or MetaCyc_GHXV_12_MONOMER

54. Guanosine 5'-monophosphate phosphohydrolase, EC 3.1.3.1, 3.1.3.2, 3.1.3.25, 3.1.3.31, 3.1.3.5, 3.1.3.6, 3.6.1.11
   guanosine + phosphate ⇌ GMP(3-) + H2O  (intracellular)
   Genes: Theth_1049 or Theth_1585

55. GTP diphosphohydrolase (diphosphate-forming), EC 3.5.4.25, 3.6.1.19, 3.6.1.55, 3.6.1.8, 3.6.1.9
   H2O + GTP ⇌ H(+) + diphosphate(3-) + GMP(3-)  (intracellular)
   Genes: Theth_1780

56. XTP pyrophosphohydrolase, EC 3.6.1.-, 3.6.1.19
   H(+) + diphosphate(3-) + 5'-xanthylate(2-) ⇌ XTP(3-) + H2O  (intracellular)
   Genes: Theth_1780

57. 2'-Deoxyinosine-5'-triphosphate pyrophosphohydrolase, EC 3.6.1.-, 3.6.1.19
   dITP + H2O ⇌ H(+) + diphosphate(3-) + dIMP  (intracellular)
   Genes: Theth_1780

58. 1-(5'-Phosphoribosyl)-5-amino-4-imidazolecarboxamide:pyrophosphate phosphoribosyltransferase, EC 2.4.2.7
   5-phosphoribosyl diphosphate + 5-amino-4-imidazolecarboxyamide ⇌ diphosphate(3-) + 5-amino-1-(5-phospho-D-ribosyl)imidazole-4-carboxamide(2-)  (intracellular)
   Genes: Theth_0336

59. 1-(5'-Phosphoribosyl)-5-amino-4-(N-succinocarboxamide)-imidazole AMP-lyase, EC 4.3.2.2
   (2S)-2-[5-amino-1-(5-O-phosphonato-beta-D-ribosyl)imidazole-4-carboxamido]succinate ⇌ 5-amino-1-(5-phospho-D-ribosyl)imidazole-4-carboxamide(2-) + fumarate(2-)  (intracellular)
   Genes: Theth_1862 or MetaCyc_GHXV_1899_MONOMER

60. guanosine-3',5'-bis(diphosphate) 3'-diphosphohydrolase, EC 3.1.7.2
   H(+) + guanosine 3',5'-bis(diphosphate) + H2O ⇌ diphosphate(3-) + GDP(2-)  (intracellular)
   Genes: MetaCyc_GHXV_1080_MONOMER

61. ATP:GDP phosphotransferase, EC 2.7.4.6, 2.7.4.8
   H(+) + GTP + ADP ⇌ ATP + GDP(2-)  (intracellular)
   Genes: Theth_1880

62. GTP phosphohydrolase, EC 3.6.1.15, 3.6.1.3, 3.6.1.5, 3.6.5.-, 3.6.5.1, 3.6.5.2, 3.6.5.3, 3.6.5.4, 3.6.5.5, 3.6.5.6, 3.6.5.n1
   H(+) + H2O + GTP ⇌ H(+) + GDP(2-) + phosphate  (intracellular)
   Genes: MetaCyc_GHXV_326_MONOMER or MetaCyc_GHXV_1812_MONOMER or MetaCyc_GHXV_1912_MONOMER

63. Xanthosine 5'-phosphate phosphohydrolase, EC 3.1.3.5
   H2O + 5'-xanthylate(2-) ⇌ xanthosine + phosphate  (intracellular)
   Genes: Theth_1049 or Theth_1585 or MetaCyc_GHXV_1618_MONOMER

64. Xanthosine:orthophosphate ribosyltransferase, EC 2.4.2.-, 2.4.2.1
   9H-xanthine + alpha-D-ribose 1-phosphate(2-) ⇌ xanthosine + phosphate  (intracellular)
   Genes: Theth_0901 or MetaCyc_GHXV_923_MONOMER

65. inosine:phosphate alpha-D-ribosyltransferase, EC 2.4.2.1, 2.4.2.15, 2.4.2.44
   hypoxanthine + alpha-D-ribose 1-phosphate(2-) ⇌ inosine + phosphate  (intracellular)
   Genes: Theth_0901

66. ATP:D-ribose-5-phosphate diphosphotransferase, EC 2.7.6.1
   H(+) + AMP + 5-phosphoribosyl diphosphate ⇌ ATP + D-ribose 5-phosphate  (intracellular)
   Genes: Theth_0837 or MetaCyc_GHXV_856_MONOMER

67. D-Ribose 1,5-phosphomutase, EC 5.4.2.2, 5.4.2.7
   alpha-D-ribose 1-phosphate(2-) ⇌ D-ribose 5-phosphate  (intracellular)
   Genes: Theth_1262 or MetaCyc_GHXV_1292_MONOMER

68. ADP-ribose ribophosphohydrolase, EC 3.6.1.-, 3.6.1.13, 3.6.1.21, 3.6.1.53
   H2O + ADP-D-ribose ⇌ 2 H(+) + AMP + D-ribose 5-phosphate  (intracellular)
   Genes: Theth_1970

69. 1-(5-Phosphoribosyl)-5-amino-4-carboxyimidazole:L-aspartate ligase (ADP-forming), EC 6.3.2.6
   H(+) + (2S)-2-[5-amino-1-(5-O-phosphonato-beta-D-ribosyl)imidazole-4-carboxamido]succinate + ADP + phosphate ⇌ ATP + L-aspartate(1-) + 5-amino-1-(5-phosphonato-D-ribosyl)imidazole-4-carboxylate  (intracellular)
   Genes: Theth_0455 or MetaCyc_GHXV_468_MONOMER

70. 5-carboxyamino-1-(5-phospho-D-ribosyl)imidazole carboxymutase, EC 5.4.99.18
   5-amino-1-(5-phosphonato-D-ribosyl)imidazole-4-carboxylate ⇌ 5-carboxylatoamino-1-(5-O-phosphonato-D-ribosyl)imidazole(3-)  (intracellular)
   Genes: Theth_0191 or Theth_0454 or MetaCyc_GHXV_467_MONOMER

71. ATP:AMP phosphotransferase, EC 2.7.4.3
   AMP + ATP ⇌ 2 ADP  (intracellular)
   Genes: Theth_0723 or MetaCyc_GHXV_739_MONOMER

72. guanosine 3'-diphosphate 5'-triphosphate 5'-phosphohydrolase, EC 3.6.1.11, 3.6.1.40
   2 H(+) + guanosine 3',5'-bis(diphosphate) + phosphate ⇌ H(+) + guanosine 3'-diphosphate 5'-triphosphate + H2O  (intracellular)
   Genes: Theth_1792

73. ATP:GTP 3'-diphosphotransferase, EC 2.7.6.5
   H(+) + AMP + guanosine 3'-diphosphate 5'-triphosphate ⇌ ATP + GTP  (intracellular)
   Genes: Theth_1052 or MetaCyc_GHXV_1080_MONOMER

74. ATP phosphohydrolase, EC 3.6.3.6
   H2O + ATP ⇌ H(+) + ADP + phosphate  (intracellular)
   Genes: Theth_0563 or MetaCyc_GHXV_1434_MONOMER or MetaCyc_GHXV_1621_MONOMER or MetaCyc_GHXV_1809_MONOMER or MetaCyc_GHXV_576_MONOMER or MetaCyc_GHXV_1762_MONOMER

75. ATP:ADP phosphatransferase, EC 2.4.2.12, 2.7.4.6, 3.6.4.10
   ATP + ADP ⇌ ATP + ADP  (intracellular)
   Genes: Theth_1880

76. ATP:adenosine 5'-phosphotransferase, EC 2.7.1.20, 2.7.1.74
   H(+) + AMP + ADP ⇌ adenosine + ATP  (intracellular)
   Genes: Theth_1049 or Theth_1585

77. Adenosine 5'-monophosphate phosphohydrolase, EC 3.1.3.1, 3.1.3.2, 3.1.3.31, 3.1.3.5, 3.1.3.6, 3.6.1.11, 3.6.1.5, 3.6.1.9
   adenosine + phosphate ⇌ AMP + H2O  (intracellular)
   Genes: Theth_1049 or Theth_1585

78. Adenosine:phosphate alpha-D-ribosyltransferase, EC 2.4.2.1, 2.4.2.28
   adenosine + phosphate ⇌ adenine + alpha-D-ribose 1-phosphate(2-)  (intracellular)
   Genes: Theth_0901 or MetaCyc_GHXV_1246_MONOMER

79. Adenosine ribohydrolase, EC 3.2.2.1, 3.2.2.7, 3.2.2.8
   H2O + adenosine ⇌ adenine + beta-D-ribose  (intracellular)
   Genes: Theth_0901

80. guanosine:phosphate alpha-D-ribosyltransferase, EC 2.4.2.1, 2.4.2.15
   guanine + alpha-D-ribose 1-phosphate(2-) ⇌ guanosine + phosphate  (intracellular)
   Genes: Theth_0901 or MetaCyc_GHXV_923_MONOMER

81. (S)-ureidoglycolate urea-lyase (glyoxylate-forming), EC 4.3.2.3
   urea + glyoxylate ⇌ (-)-ureidoglycolate  (intracellular)
   Genes: MetaCyc_GHXV_151_MONOMER

82. (S)-Ureidoglycolate:NADP+ oxidoreductase, EC 1.1.1.154
   H(+) + oxalurate + NADPH ⇌ (-)-ureidoglycolate + NADP(+)  (intracellular)

83. Carbamoyl-phosphate:oxamate carbamoyltransferase, EC 2.1.3.5
   oxalurate + phosphate ⇌ carbamoyl phosphate(2-) + oxamate  (intracellular)

Genes: Theth_1880, MetaCyc_GHXV_1918_MONOMER, Theth_0837, MetaCyc_GHXV_856_MONOMER, Theth_1262, MetaCyc_GHXV_1292_MONOMER, Theth_0172, Theth_0459, MetaCyc_GHXV_472_MONOMER, Theth_0463, MetaCyc_GHXV_476_MONOMER, Theth_0461, Theth_0462, Theth_0678, Theth_1574, MetaCyc_GHXV_474_MONOMER, Theth_0460, MetaCyc_GHXV_473_MONOMER, MetaCyc_GHXV_694_MONOMER, Theth_1862, MetaCyc_GHXV_1899_MONOMER, Theth_0455, MetaCyc_GHXV_468_MONOMER, Theth_1922, Theth_0057, Theth_0716, Theth_0861, Theth_0862, Theth_0236, Theth_0204, Theth_0274, Theth_0362, Theth_0585, Theth_0601, Theth_0771, Theth_0867, Theth_0962, Theth_0723, MetaCyc_GHXV_739_MONOMER, Theth_1863, MetaCyc_GHXV_1900_MONOMER, Theth_1049, Theth_1585, Theth_0336, MetaCyc_GHXV_340_MONOMER, Theth_0901, MetaCyc_GHXV_1246_MONOMER, MetaCyc_GHXV_923_MONOMER, Theth_0850, MetaCyc_GHXV_869_MONOMER, Theth_1720, MetaCyc_GHXV_1754_MONOMER, Theth_0011, MetaCyc_GHXV_12_MONOMER, MetaCyc_GHXV_1618_MONOMER, Theth_0056, MetaCyc_GHXV_59_MONOMER, Theth_1792, Theth_1052, MetaCyc_GHXV_1080_MONOMER, Theth_0456, Theth_0457, Theth_0458, MetaCyc_GHXV_469_MONOMER, MetaCyc_GHXV_470_MONOMER, MetaCyc_GHXV_471_MONOMER, Theth_1780, Theth_1970, Theth_0563, MetaCyc_GHXV_1434_MONOMER, MetaCyc_GHXV_1621_MONOMER, MetaCyc_GHXV_1809_MONOMER, MetaCyc_GHXV_576_MONOMER, MetaCyc_GHXV_1762_MONOMER, MetaCyc_GHXV_475_MONOMER, Theth_1462, MetaCyc_GHXV_1495_MONOMER, Theth_0190, MetaCyc_GHXV_194_MONOMER, Theth_0191, Theth_0454, MetaCyc_GHXV_467_MONOMER, Theth_0981, MetaCyc_GHXV_151_MONOMER, MetaCyc_GHXV_326_MONOMER, MetaCyc_GHXV_1812_MONOMER, MetaCyc_GHXV_1912_MONOMER, MetaCyc_GHXV_195_MONOMER

Subsystem: Purine metabolism